Nucleotide sugar metabolism in Salmonella enterica subsp enterica serovar Newport str Levine 15
Subsystem of AGORA2 Salmonella enterica subsp enterica serovar Newport str Levine 15, a genome-scale metabolic model of Salmonella enterica subsp enterica serovar Newport str Levine 15, version 2.01. It holds 6 reactions and 14 genes.

reaction | equation | compartment | EC | gene rule | PMID
AGPGT: GTP:alpha-D-glucose-1-phosphate guanylyltransferase | D-Glucose 1-phosphate + GTP + proton -> GDP-glucose + Diphosphate | cytosol | - | WP_000011581.1 or SEENLE15_RS15895 | -
DDOGE: CDP-3,6-dideoxy-D-glucose 2-epimerase | CDP-3,6-dideoxy-D-glucose <-> CDP-3,6-dideoxy-D-mannose | cytosol | - | SEENLE15_RS24390 | -
G1PAT: ADP:glucose-1-phosphate adenylyltransferase | ADP + D-Glucose 1-phosphate + proton <-> ADP alpha-D-glucoside(2-) + hydrogenphosphate | cytosol | - | WP_001092256.1 | -
G1PTT: Glucose-1-Phosphate Thymidylyltransferase | dTTP + D-Glucose 1-phosphate + proton -> dTDP-glucose(2-) + Diphosphate | cytosol | 2.7.7.24 | SEENLE15_RS24375 or WP_000676077.1 or WP_000857530.1 or SEENLE15_RS09205 | -
TDPGDH: DTDPglucose 4, 6-Dehydratase | dTDP-glucose(2-) -> dTDP-4-dehydro-6-deoxy-alpha-D-glucose(2-) + Water | cytosol | 4.2.1.46 | SEENLE15_RS09195 or SEENLE15_RS24380 or WP_000697840.1 or WP_000822143.1 | -
R5PPT: ATP:D-ribose-5-phosphate 1-phosphotransferase | ATP + alpha-D-Ribose 5-phosphate <-> ADP + proton + D-Ribose 1,5-bisphosphate | cytosol | - | WP_000068095.1 or SEENLE15_RS11470 | -

Genes: WP_000011581.1, SEENLE15_RS15895, SEENLE15_RS24390, WP_001092256.1, SEENLE15_RS24375, WP_000676077.1, WP_000857530.1, SEENLE15_RS09205, WP_000068095.1, SEENLE15_RS11470, SEENLE15_RS09195, SEENLE15_RS24380, WP_000697840.1, WP_000822143.1